SRR22360819_bin.4 (ParkinsonLab/Chicken_microbiome): sucrose degradation III (sucrose invertase)
Organism: an organism or community that the file does not name
4 reactions and 1 gene.

1. D-glucose-6-phosphate aldose-ketose-isomerase (rxn00558_c0), EC 5.3.1.9
   D-glucose-6-phosphate <-> D-fructose-6-phosphate  (cytosol)
   Genes: k141_130076_9891_8764

2. beta-D-Glucose 6-phosphate ketol-isomerase (rxn02380_c0), EC 5.3.1.9
   beta-D-Glucose 6-phosphate <-> D-fructose-6-phosphate  (cytosol)
   Genes: k141_130076_9891_8764

3. alpha-D-Glucose 6-phosphate ketol-isomerase (rxn01977_c0), EC 5.3.1.9
   D-glucose-6-phosphate <-> beta-D-Glucose 6-phosphate  (cytosol)
   Genes: k141_130076_9891_8764

4. alpha-D-Glucose 6-phosphate ketol-isomerase (rxn15364_c0), EC 5.3.1.9
   6-O-phosphonato-alpha-D-glucopyranose <-> 6-O-phosphonato-beta-D-fructofuranose  (cytosol)
   Genes: k141_130076_9891_8764